bin_4_operams (gzampieri/coco_paper): Glycerophospholipid metabolism
Organism: an organism or community that the file does not name
92 reactions and 10 genes.
The model file names no subsystems; reactions are grouped by the subsystem or pathway that their identifiers have in BiGG, VMH, KEGG or MetaCyc, so a group may be only a fragment of its pathway.

1. 2-acyl-glycerophospho-ethanolamine acyltransferase (n-C12:0) (2AGPEAT120)
   2-Acyl-sn-glycero-3-phosphoethanolamine (n-C12:0) + ATP + Dodecanoate (n-C12:0) → AMP + Phosphatidylethanolamine (didodecanoyl, n-C12:0) + Diphosphate  (cytosol)

2. 2-acyl-glycerophospho-ethanolamine acyltransferase (n-C14:0) (2AGPEAT140)
   2-Acyl-sn-glycero-3-phosphoethanolamine (n-C14:0) + ATP + Tetradecanoate (n-C14:0) → AMP + Phosphatidylethanolamine (ditetradecanoyl, n-C14:0) + Diphosphate  (cytosol)

3. 2-acyl-glycerophospho-ethanolamine acyltransferase (n-C18:0) (2AGPEAT180), EC 2.3.1.40
   2-Acyl-sn-glycero-3-phosphoethanolamine (n-C18:0) + ATP + Octadecanoate (n-C18:0) → AMP + Phosphatidylethanolamine (dioctadecanoyl, n-C18:0) + Diphosphate  (cytosol)

4. 2-acyl-glycerophospho-glycerol acyltransferase (n-C12:0) (2AGPGAT120)
   2-Acyl-sn-glycero-3-phosphoglycerol (n-C12:0) + ATP + Dodecanoate (n-C12:0) → AMP + Phosphatidylglycerol (didodecanoyl, n-C12:0) + Diphosphate  (cytosol)

5. 2-acyl-glycerophospho-glycerol acyltransferase (n-C14:0) (2AGPGAT140)
   2-Acyl-sn-glycero-3-phosphoglycerol (n-C14:0) + ATP + Tetradecanoate (n-C14:0) → AMP + Phosphatidylglycerol (ditetradecanoyl, n-C14:0) + Diphosphate  (cytosol)

6. Acyl-(acyl carrier protein):phosphate acyltransferase (C14:1) (ACPPAT141)
   H+ + Phosphate + Cis-tetradec-7-enoyl-[acyl-carrier protein] (n-C14:1) → Acyl carrier protein + Tetradecanoyl-phosphate (n-C14:1)  (cytosol)

7. Acyl-phosphate:glycerol-3-phosphate acyltransferase (C14:1) (APG3PAT141)
   Glycerol 3-phosphate + Tetradecanoyl-phosphate (n-C14:1) → 1-tetradec-7-enoyl-sn-glycerol 3-phosphate + H+ + Phosphate  (cytosol)
   Genes: bin_4_operams__7_2

8. 1-tetradec-7-enoyl-sn-glycerol 3-phosphate O-acyltransferase (n-C14:1) (AGPAT141), EC 2.3.1.51
   1-tetradec-7-enoyl-sn-glycerol 3-phosphate + Cis-tetradec-7-enoyl-[acyl-carrier protein] (n-C14:1) → Acyl carrier protein + 1,2-ditetradec-7-enoyl-sn-glycerol 3-phosphate  (cytosol)

9. Acylphosphatase (C14:1) (APH141)
   H2O + Tetradecanoyl-phosphate (n-C14:1) → 2 H+ + Phosphate + Tetradecenoate (n-C14:1)  (cytosol)
   Genes: bin_4_operams__2_128

10. Acyl-(acyl carrier protein):phosphate acyltransferase (C16:0) (ACPPAT160)
   H+ + Palmitoyl-ACP (n-C16:0ACP) + Phosphate → Acyl carrier protein + Hexadecanoyl-phosphate (n-C16:0)  (cytosol)

11. Acyl-phosphate:glycerol-3-phosphate acyltransferase (C16:0) (APG3PAT160)
   Glycerol 3-phosphate + Hexadecanoyl-phosphate (n-C16:0) → 1-hexadecanoyl-sn-glycerol 3-phosphate + H+ + Phosphate  (cytosol)
   Genes: bin_4_operams__7_2

12. 1-hexadecanoyl-sn-glycerol 3-phosphate O-acyltransferase (n-C16:0) (AGPAT160), EC 2.3.1.51
   1-hexadecanoyl-sn-glycerol 3-phosphate + Palmitoyl-ACP (n-C16:0ACP) → Acyl carrier protein + 1,2-dihexadecanoyl-sn-glycerol 3-phosphate  (cytosol)
   Genes: bin_4_operams__7_26

13. CDP-diacylglycerol synthetase (n-C16:0) (DASYN160), EC 2.7.7.41
   CTP + H+ + 1,2-dihexadecanoyl-sn-glycerol 3-phosphate → CDP-1,2-dihexadecanoylglycerol + Diphosphate  (cytosol)
   Genes: bin_4_operams__6_14 or bin_4_operams__6_52

14. Phosphatidylserine syntase (n-C16:0) (PSSA160), EC 2.7.8.8
   CDP-1,2-dihexadecanoylglycerol + L-Serine → CMP + H+ + Phosphatidylserine (dihexadecanoyl, n-C16:0)  (cytosol)

15. Phosphatidylserine decarboxylase (n-C16:0) (PSD160), EC 4.1.1.65
   H+ + Phosphatidylserine (dihexadecanoyl, n-C16:0) → CO2 + Phosphatidylethanolamine (dihexadecanoyl, n-C16:0)  (cytosol)

16. Acylphosphatase (C16:0) (APH160)
   H2O + Hexadecanoyl-phosphate (n-C16:0) → 2 H+ + Hexadecanoate (n-C16:0) + Phosphate  (cytosol)
   Genes: bin_4_operams__2_128

17. Acyl-(acyl carrier protein):phosphate acyltransferase (C16:1) (ACPPAT161)
   H+ + Cis-hexadec-9-enoyl-[acyl-carrier protein] (n-C16:1) + Phosphate → Acyl carrier protein + Hexadecanoyl-phosphate (n-C16:1)  (cytosol)

18. Acyl-phosphate:glycerol-3-phosphate acyltransferase (C16:1) (APG3PAT161)
   Glycerol 3-phosphate + Hexadecanoyl-phosphate (n-C16:1) → 1-hexadec-9-enoyl-sn-glycerol 3-phosphate + H+ + Phosphate  (cytosol)
   Genes: bin_4_operams__7_2

19. 1-hexadec-7-enoyl-sn-glycerol 3-phosphate O-acyltransferase (n-C16:1) (AGPAT161), EC 2.3.1.51
   1-hexadec-9-enoyl-sn-glycerol 3-phosphate + Cis-hexadec-9-enoyl-[acyl-carrier protein] (n-C16:1) → Acyl carrier protein + 1,2-dihexadec-9-enoyl-sn-glycerol 3-phosphate  (cytosol)

20. CDP-diacylglycerol synthetase (n-C16:1) (DASYN161), EC 2.7.7.41
   CTP + H+ + 1,2-dihexadec-9-enoyl-sn-glycerol 3-phosphate → CDP-1,2-dihexadec-9-enoylglycerol + Diphosphate  (cytosol)
   Genes: bin_4_operams__6_52

21. Phosphatidylglycerol synthase (n-C16:1) (PGSA161), EC 2.7.8.5
   CDP-1,2-dihexadec-9-enoylglycerol + Glycerol 3-phosphate → CMP + H+ + Phosphatidylglycerophosphate (dihexadec-9-enoyl, n-C16:1)  (cytosol)
   Genes: bin_4_operams__3_60

22. Phosphatidylglycerol phosphate phosphatase (n-C16:1) (PGPP161), EC 3.1.3.27
   H2O + Phosphatidylglycerophosphate (dihexadec-9-enoyl, n-C16:1) → Phosphatidylglycerol (dihexadec-9-enoyl, n-C16:1) + Phosphate  (cytosol)

23. Acylphosphatase (C16:1) (APH161)
   H2O + Hexadecanoyl-phosphate (n-C16:1) → 2 H+ + Hexadecenoate (n-C16:1) + Phosphate  (cytosol)
   Genes: bin_4_operams__2_128

24. Acyl-(acyl carrier protein):phosphate acyltransferase (C18:1) (ACPPAT181)
   H+ + Cis-octadec-11-enoyl-[acyl-carrier protein] (n-C18:1) + Phosphate → Acyl carrier protein + Octadecanoyl-phosphate (n-C18:1)  (cytosol)

25. Acyl-phosphate:glycerol-3-phosphate acyltransferase (C18:1) (APG3PAT181)
   Glycerol 3-phosphate + Octadecanoyl-phosphate (n-C18:1) → 1-octadec-11-enoyl-sn-glycerol 3-phosphate + H+ + Phosphate  (cytosol)
   Genes: bin_4_operams__7_2

26. 1-octadec-7-enoyl-sn-glycerol 3-phosphate O-acyltransferase (n-C18:1) (AGPAT181), EC 2.3.1.51
   1-octadec-11-enoyl-sn-glycerol 3-phosphate + Cis-octadec-11-enoyl-[acyl-carrier protein] (n-C18:1) → Acyl carrier protein + 1,2-dioctadec-11-enoyl-sn-glycerol 3-phosphate  (cytosol)

27. CDP-diacylglycerol synthetase (n-C18:1) (DASYN181), EC 2.7.7.41
   CTP + H+ + 1,2-dioctadec-11-enoyl-sn-glycerol 3-phosphate → CDP-1,2-dioctadec-11-enoylglycerol + Diphosphate  (cytosol)
   Genes: bin_4_operams__6_52

28. Phosphatidylglycerol synthase (n-C18:1) (PGSA181), EC 2.7.8.5
   CDP-1,2-dioctadec-11-enoylglycerol + Glycerol 3-phosphate → CMP + H+ + Phosphatidylglycerophosphate (dioctadec-11-enoyl, n-C18:1)  (cytosol)
   Genes: bin_4_operams__3_60

29. Phosphatidylglycerol phosphate phosphatase (n-C18:1) (PGPP181), EC 3.1.3.27
   H2O + Phosphatidylglycerophosphate (dioctadec-11-enoyl, n-C18:1) → Phosphatidylglycerol (dioctadec-11-enoyl, n-C18:1) + Phosphate  (cytosol)

30. Phosphatidylserine syntase (n-C18:1) (PSSA181), EC 2.7.8.8
   CDP-1,2-dioctadec-11-enoylglycerol + L-Serine → CMP + H+ + Phosphatidylserine (dioctadec-11-enoyl, n-C18:1)  (cytosol)

31. Phosphatidylserine decarboxylase (n-C18:1) (PSD181), EC 4.1.1.65
   H+ + Phosphatidylserine (dioctadec-11-enoyl, n-C18:1) → CO2 + Phosphatidylethanolamine (dioctadec-11-enoyl, n-C18:1)  (cytosol)

32. Acylphosphatase (C18:1) (APH181)
   H2O + Octadecanoyl-phosphate (n-C18:1) → 2 H+ + Octadecenoate (n-C18:1) + Phosphate  (cytosol)
   Genes: bin_4_operams__2_128

33. Aldose reductase (acetol) (ALR4x)
   Acetol + H+ + NADH → (R)-Propane-1,2-diol + NAD+  (cytosol)

34. Diacylglycerol kinase (n-C12:0) (DAGK120)
   1,2-Diacyl-sn-glycerol (didodecanoyl, n-C12:0) + ATP → ADP + H+ + 1,2-didodecanoyl-sn-glycerol 3-phosphate  (cytosol)
   Genes: bin_4_operams__10_2

35. CDP-diacylglycerol synthetase (n-C12:0) (DASYN120), EC 2.7.7.41
   CTP + H+ + 1,2-didodecanoyl-sn-glycerol 3-phosphate → CDP-1,2-didodecanoylglycerol + Diphosphate  (cytosol)
   Genes: bin_4_operams__6_52

36. CDP-Diacylglycerol pyrophostatase (n-C12:0) (CDAPPA120), EC 3.6.1.26
   CDP-1,2-didodecanoylglycerol + H2O → CMP + 2 H+ + 1,2-didodecanoyl-sn-glycerol 3-phosphate  (cytosol)

37. Phosphatidylglycerol synthase (n-C12:0) (PGSA120), EC 2.7.8.5
   CDP-1,2-didodecanoylglycerol + Glycerol 3-phosphate → CMP + H+ + Phosphatidylglycerophosphate (didodecanoyl, n-C12:0)  (cytosol)
   Genes: bin_4_operams__3_60

38. Diacylglycerol kinase (n-C14:0) (DAGK140)
   1,2-Diacyl-sn-glycerol (ditetradecanoyl, n-C14:0) + ATP → ADP + H+ + 1,2-ditetradecanoyl-sn-glycerol 3-phosphate  (cytosol)
   Genes: bin_4_operams__10_2

39. CDP-diacylglycerol synthetase (n-C14:0) (DASYN140), EC 2.7.7.41
   CTP + H+ + 1,2-ditetradecanoyl-sn-glycerol 3-phosphate → CDP-1,2-ditetradecanoylglycerol + Diphosphate  (cytosol)
   Genes: bin_4_operams__6_52

40. Phosphatidylglycerol synthase (n-C14:0) (PGSA140)
   CDP-1,2-ditetradecanoylglycerol + Glycerol 3-phosphate → CMP + H+ + Phosphatidylglycerophosphate (ditetradecanoyl, n-C14:0)  (cytosol)
   Genes: bin_4_operams__3_60

41. Diacylglycerol kinase (n-C16:0) (DAGK160), EC 2.7.1.107
   1,2-Diacyl-sn-glycerol (dihexadecanoyl, n-C16:0) + ATP → ADP + H+ + 1,2-dihexadecanoyl-sn-glycerol 3-phosphate  (cytosol)
   Genes: bin_4_operams__10_2

42. Diacylglycerol kinase (n-C16:1) (DAGK161)
   1,2-Diacyl-sn-glycerol (dihexadec-9-enoyl, n-C16:1) + ATP → ADP + H+ + 1,2-dihexadec-9-enoyl-sn-glycerol 3-phosphate  (cytosol)
   Genes: bin_4_operams__10_2

43. Diacylglycerol kinase (n-C18:0) (DAGK180)
   1,2-Diacyl-sn-glycerol (dioctadecanoyl, n-C18:0) + ATP → ADP + H+ + 1,2-dioctadecanoyl-sn-glycerol 3-phosphate  (cytosol)
   Genes: bin_4_operams__10_2

44. CDP-diacylglycerol synthetase (n-C18:0) (DASYN180), EC 2.7.7.41
   CTP + H+ + 1,2-dioctadecanoyl-sn-glycerol 3-phosphate → CDP-1,2-dioctadecanoylglycerol + Diphosphate  (cytosol)
   Genes: bin_4_operams__6_52

45. Phosphatidylglycerol synthase (n-C18:0) (PGSA180), EC 2.7.8.5
   CDP-1,2-dioctadecanoylglycerol + Glycerol 3-phosphate → CMP + H+ + Phosphatidylglycerophosphate (dioctadecanoyl, n-C18:0)  (cytosol)
   Genes: bin_4_operams__3_60

46. Phosphatidylglycerol phosphate phosphatase (n-C18:0) (PGPP180), EC 3.1.3.27
   H2O + Phosphatidylglycerophosphate (dioctadecanoyl, n-C18:0) → Phosphatidylglycerol (dioctadecanoyl, n-C18:0) + Phosphate  (cytosol)

47. Diacylglycerol kinase (n-C18:1) (DAGK181)
   1,2-Diacyl-sn-glycerol (dioctadec-11-enoyl, n-C18:1) + ATP → ADP + H+ + 1,2-dioctadec-11-enoyl-sn-glycerol 3-phosphate  (cytosol)
   Genes: bin_4_operams__10_2

48. Glycerophosphodiester phosphodiesterase (Glycerophosphocholine) (GPDDA1), EC 3.1.4.46
   Sn-Glycero-3-phosphocholine + H2O → Choline + Glycerol 3-phosphate + H+  (cytosol)
   Genes: bin_4_operams__4_9

49. Glycerol-3-phosphate acyltransferase (C16:0) (G3PAT160), EC 2.3.1.15
   Glycerol 3-phosphate + Palmitoyl-ACP (n-C16:0ACP) → 1-hexadecanoyl-sn-glycerol 3-phosphate + Acyl carrier protein  (cytosol)
   Genes: bin_4_operams__7_2

50. Glycerol-3-phosphate acyltransferase (C16:1) (G3PAT161), EC 2.3.1.15
   Glycerol 3-phosphate + Cis-hexadec-9-enoyl-[acyl-carrier protein] (n-C16:1) → 1-hexadec-9-enoyl-sn-glycerol 3-phosphate + Acyl carrier protein  (cytosol)
   Genes: bin_4_operams__7_2

51. Glycerol-3-phosphate acyltransferase (C18:0) (G3PAT180), EC 2.3.1.15
   Glycerol 3-phosphate + Octadecanoyl-ACP (n-C18:0ACP) → 1-octadecanoyl-sn-glycerol 3-phosphate + Acyl carrier protein  (cytosol)
   Genes: bin_4_operams__7_2

52. 1-octadecanoyl-sn-glycerol 3-phosphate O-acyltransferase (n-C18:0) (AGPAT180), EC 2.3.1.51
   1-octadecanoyl-sn-glycerol 3-phosphate + Octadecanoyl-ACP (n-C18:0ACP) → Acyl carrier protein + 1,2-dioctadecanoyl-sn-glycerol 3-phosphate  (cytosol)

53. Glycerol-3-phosphate acyltransferase (C18:1) (G3PAT181), EC 2.3.1.15
   Glycerol 3-phosphate + Cis-octadec-11-enoyl-[acyl-carrier protein] (n-C18:1) → 1-octadec-11-enoyl-sn-glycerol 3-phosphate + Acyl carrier protein  (cytosol)
   Genes: bin_4_operams__7_2

54. Glycerol-3-phosphate dehydrogenase (NAD) (G3PD1), EC 1.1.1.94
   Glycerol 3-phosphate + NAD+ ⇌ Dihydroxyacetone phosphate + H+ + NADH  (cytosol)
   Genes: bin_4_operams__11_29 or bin_4_operams__4_11

55. Glycerophosphodiester phosphodiesterase (Glycerophosphoethanolamine) (GPDDA2), EC 3.1.4.46
   Sn-Glycero-3-phosphoethanolamine + H2O → Ethanolamine + Glycerol 3-phosphate + H+  (cytosol)
   Genes: bin_4_operams__4_9

56. Phosphatidate phosphatase (periplasmic, n-C16:0) (PAPA160pp), EC 3.1.3.4
   H2O + 1,2-dihexadecanoyl-sn-glycerol 3-phosphate → 1,2-Diacyl-sn-glycerol (dihexadecanoyl, n-C16:0) + Phosphate  (periplasm)

57. Phosphatidate phosphatase (periplasmic, n-C16:1) (PAPA161pp)
   H2O + 1,2-dihexadec-9-enoyl-sn-glycerol 3-phosphate → 1,2-Diacyl-sn-glycerol (dihexadec-9-enoyl, n-C16:1) + Phosphate  (periplasm)

58. Phosphatidate phosphatase (periplasmic, n-C18:0) (PAPA180pp)
   H2O + 1,2-dioctadecanoyl-sn-glycerol 3-phosphate → 1,2-Diacyl-sn-glycerol (dioctadecanoyl, n-C18:0) + Phosphate  (periplasm)

59. Phosphatidylglycerol phosphate phosphatase (periplasm, n-C14:0) (PGPP120pp), EC 3.1.3.27
   H2O + Phosphatidylglycerophosphate (didodecanoyl, n-C12:0) → Phosphatidylglycerol (didodecanoyl, n-C12:0) + Phosphate  (periplasm)

60. Cardiolipin synthase (periplasmic, n-C12:0) (CLPNS120pp)
   2 Phosphatidylglycerol (didodecanoyl, n-C12:0) ⇌ Cardiolipin (tetradodecanoyl, n-C12:0) + Glycerol  (periplasm)

61. Cardiolipin hydrolase (periplasm, n-C12:0) (CLPNH120pp)
   Cardiolipin (tetradodecanoyl, n-C12:0) + H2O → H+ + 1,2-didodecanoyl-sn-glycerol 3-phosphate + Phosphatidylglycerol (didodecanoyl, n-C12:0)  (periplasm)

62. Phosphatidate phosphatase (periplasmic, n-C12:0) (PAPA120pp)
   H2O + 1,2-didodecanoyl-sn-glycerol 3-phosphate → 1,2-Diacyl-sn-glycerol (didodecanoyl, n-C12:0) + Phosphate  (periplasm)

63. Phospholipase A1 (phosphatidylglycerol, n-C12:0) (periplasm) (PLIPA1G120pp)
   H2O + Phosphatidylglycerol (didodecanoyl, n-C12:0) → 2-Acyl-sn-glycero-3-phosphoglycerol (n-C12:0) + Dodecanoate (n-C12:0) + H+  (periplasm)

64. Cardiolipin synthase (periplasmic, n-C14:0) (CLPNS140pp)
   2 Phosphatidylglycerol (ditetradecanoyl, n-C14:0) ⇌ Cardiolipin (tetratetradecanoyl, n-C14:0) + Glycerol  (periplasm)

65. Cardiolipin hydrolase (periplasm, n-C14:0) (CLPNH140pp)
   Cardiolipin (tetratetradecanoyl, n-C14:0) + H2O → H+ + 1,2-ditetradecanoyl-sn-glycerol 3-phosphate + Phosphatidylglycerol (ditetradecanoyl, n-C14:0)  (periplasm)

66. Phosphatidate phosphatase (periplasmic, n-C14:0) (PAPA140pp)
   H2O + 1,2-ditetradecanoyl-sn-glycerol 3-phosphate → 1,2-Diacyl-sn-glycerol (ditetradecanoyl, n-C14:0) + Phosphate  (periplasm)

67. Phospholipase A1 (phosphatidylglycerol, n-C14:0) (periplasm) (PLIPA1G140pp)
   H2O + Phosphatidylglycerol (ditetradecanoyl, n-C14:0) → 2-Acyl-sn-glycero-3-phosphoglycerol (n-C14:0) + H+ + Tetradecanoate (n-C14:0)  (periplasm)

68. Cardiolipin synthase (periplasmic, n-C18:1) (CLPNS181pp)
   2 Phosphatidylglycerol (dioctadec-11-enoyl, n-C18:1) ⇌ Cardiolipin (tetraoctadec-11-enoyl, n-C18:1) + Glycerol  (periplasm)

69. Cardiolipin hydrolase (periplasm, n-C18:1) (CLPNH181pp)
   Cardiolipin (tetraoctadec-11-enoyl, n-C18:1) + H2O → H+ + 1,2-dioctadec-11-enoyl-sn-glycerol 3-phosphate + Phosphatidylglycerol (dioctadec-11-enoyl, n-C18:1)  (periplasm)

70. Phosphatidate phosphatase (periplasmic, n-C18:1) (PAPA181pp)
   H2O + 1,2-dioctadec-11-enoyl-sn-glycerol 3-phosphate → 1,2-Diacyl-sn-glycerol (dioctadec-11-enoyl, n-C18:1) + Phosphate  (periplasm)

71. Phospholipase A2 (phosphatidylglycerol, n-C18:1) (periplasm) (PLIPA2G181pp)
   H2O + Phosphatidylglycerol (dioctadec-11-enoyl, n-C18:1) → 1-Acyl-sn-glycero-3-phosphoglycerol (n-C18:1) + H+ + Octadecenoate (n-C18:1)  (periplasm)

72. Lysophospholipase L1 (2-acylglycerophosphoglycerol, n-C18:1) (periplasm) (LPLIPAL1G181pp)
   1-Acyl-sn-glycero-3-phosphoglycerol (n-C18:1) + H2O → Glycerophosphoglycerol + H+ + Octadecenoate (n-C18:1)  (periplasm)

73. Phosphatidylglycerol phosphate phosphatase (periplasm, n-C14:0) (PGPP140pp)
   H2O + Phosphatidylglycerophosphate (ditetradecanoyl, n-C14:0) → Phosphatidylglycerol (ditetradecanoyl, n-C14:0) + Phosphate  (periplasm)

74. Phosphatidylglycerol phosphate phosphatase (periplasm, n-C16:1) (PGPP161pp), EC 3.1.3.27
   H2O + Phosphatidylglycerophosphate (dihexadec-9-enoyl, n-C16:1) → Phosphatidylglycerol (dihexadec-9-enoyl, n-C16:1) + Phosphate  (periplasm)

75. Phospholipase A2 (phosphatidylglycerol, n-C16:1) (periplasm) (PLIPA2G161pp)
   H2O + Phosphatidylglycerol (dihexadec-9-enoyl, n-C16:1) → 1-Acyl-sn-glycero-3-phosphoglycerol (n-C16:1) + H+ + Hexadecenoate (n-C16:1)  (periplasm)

76. Lysophospholipase L1 (2-acylglycerophosphoglycerol, n-C16:1) (periplasm) (LPLIPAL1G161pp)
   1-Acyl-sn-glycero-3-phosphoglycerol (n-C16:1) + H2O → Glycerophosphoglycerol + H+ + Hexadecenoate (n-C16:1)  (periplasm)

77. Phosphatidylglycerol phosphate phosphatase (periplasm, n-C18:0) (PGPP180pp), EC 3.1.3.27
   H2O + Phosphatidylglycerophosphate (dioctadecanoyl, n-C18:0) → Phosphatidylglycerol (dioctadecanoyl, n-C18:0) + Phosphate  (periplasm)

78. Phospholipase A2 (phosphatidylglycerol, n-C18:0) (periplasm) (PLIPA2G180pp)
   H2O + Phosphatidylglycerol (dioctadecanoyl, n-C18:0) → 1-Acyl-sn-glycero-3-phosphoglycerol (n-C18:0) + H+ + Octadecanoate (n-C18:0)  (periplasm)

79. Lysophospholipase L1 (2-acylglycerophosphoglycerol, n-C18:0) (periplasm) (LPLIPAL1G180pp)
   1-Acyl-sn-glycero-3-phosphoglycerol (n-C18:0) + H2O → Glycerophosphoglycerol + H+ + Octadecanoate (n-C18:0)  (periplasm)

80. Phosphatidylglycerol phosphate phosphatase (periplasm, n-C18:1) (PGPP181pp), EC 3.1.3.27
   H2O + Phosphatidylglycerophosphate (dioctadec-11-enoyl, n-C18:1) → Phosphatidylglycerol (dioctadec-11-enoyl, n-C18:1) + Phosphate  (periplasm)

81. Phospholipase A1 (phosphatidylethanolamine, n-C12:0) (periplasm) (PLIPA1E120pp)
   H2O + Phosphatidylethanolamine (didodecanoyl, n-C12:0) → 2-Acyl-sn-glycero-3-phosphoethanolamine (n-C12:0) + Dodecanoate (n-C12:0) + H+  (periplasm)

82. Phospholipase A1 (phosphatidylethanolamine, n-C14:0) (periplasm) (PLIPA1E140pp)
   H2O + Phosphatidylethanolamine (ditetradecanoyl, n-C14:0) → 2-Acyl-sn-glycero-3-phosphoethanolamine (n-C14:0) + H+ + Tetradecanoate (n-C14:0)  (periplasm)

83. Phospholipase A1 (phosphatidylethanolamine, n-C18:0) (periplasm) (PLIPA1E180pp), EC 3.1.1.32
   H2O + Phosphatidylethanolamine (dioctadecanoyl, n-C18:0) → 2-Acyl-sn-glycero-3-phosphoethanolamine (n-C18:0) + H+ + Octadecanoate (n-C18:0)  (periplasm)

84. Phospholipase A2 (phosphatidate, n-C14:1) (periplasm) (PLIPA2A141pp), EC 3.1.1.4
   H2O + 1,2-ditetradec-7-enoyl-sn-glycerol 3-phosphate → 1-tetradec-7-enoyl-sn-glycerol 3-phosphate + H+ + Tetradecenoate (n-C14:1)  (periplasm)

85. Lysophospholipase L1 (2-acylglycerophosphotidate, n-C14:1) (periplasm) (LPLIPAL1A141pp), EC 3.1.1.5
   1-tetradec-7-enoyl-sn-glycerol 3-phosphate + H2O → Glycerol 3-phosphate + H+ + Tetradecenoate (n-C14:1)  (periplasm)

86. Phospholipase A2 (phosphatidate, n-C16:0) (periplasm) (PLIPA2A160pp), EC 3.1.1.4
   H2O + 1,2-dihexadecanoyl-sn-glycerol 3-phosphate → 1-hexadecanoyl-sn-glycerol 3-phosphate + H+ + Hexadecanoate (n-C16:0)  (periplasm)

87. Lysophospholipase L1 (2-acylglycerophosphotidate, n-C16:0) (periplasm) (LPLIPAL1A160pp), EC 3.1.1.5
   1-hexadecanoyl-sn-glycerol 3-phosphate + H2O → Glycerol 3-phosphate + H+ + Hexadecanoate (n-C16:0)  (periplasm)

88. Phospholipase A2 (phosphatidylethanolamine, n-C16:0) (periplasm) (PLIPA2E160pp)
   H2O + Phosphatidylethanolamine (dihexadecanoyl, n-C16:0) → 1-Acyl-sn-glycero-3-phosphoethanolamine (n-C16:0) + H+ + Hexadecanoate (n-C16:0)  (periplasm)

89. Lysophospholipase L1 (2-acylglycerophosphoethanolamine, n-C16:0) (periplasm) (LPLIPAL1E160pp)
   1-Acyl-sn-glycero-3-phosphoethanolamine (n-C16:0) + H2O → Sn-Glycero-3-phosphoethanolamine + H+ + Hexadecanoate (n-C16:0)  (periplasm)

90. Phospholipase A2 (phosphatidylethanolamine, n-C18:1) (periplasm) (PLIPA2E181pp)
   H2O + Phosphatidylethanolamine (dioctadec-11-enoyl, n-C18:1) → 1-Acyl-sn-glycero-3-phosphoethanolamine (n-C18:1) + H+ + Octadecenoate (n-C18:1)  (periplasm)

91. Lysophospholipase L1 (2-acylglycerophosphoethanolamine, n-C18:1) (periplasm) (LPLIPAL1E181pp)
   1-Acyl-sn-glycero-3-phosphoethanolamine (n-C18:1) + H2O → Sn-Glycero-3-phosphoethanolamine + H+ + Octadecenoate (n-C18:1)  (periplasm)

92. Sulfite reductase (SO3R)
   5 H+ + 3 NADH + Sulfite → 3 H2O + Hydrogen sulfide + 3 NAD+  (cytosol)